One subsystem of ecModel_batch (SysBioChalmers/EnzymeConstrained_humanModels), a genome-scale metabolic model of Homo sapiens: 57 reactions and 22 genes.

reaction | equation | compartment | EC | gene rule | PMID
(arm) | 2 GSH + H2O2 => pmet_HMR_4120 | extracellular | - | PRDX1 or PRDX6 or PRDX5 or GPX8 or PRDX3 or GPX4 or PRDX2 or GPX3 or GPX1 | -
(No1) | 2.9026e-07 prot_Q06830 + pmet_HMR_4120 => GSSG + 2 H2O | extracellular | - | PRDX1 | -
(No2) | 2.9026e-07 prot_P30041 + pmet_HMR_4120 => GSSG + 2 H2O | extracellular | - | PRDX6 | -
(No3) | 2.9026e-07 prot_P30044 + pmet_HMR_4120 => GSSG + 2 H2O | extracellular | - | PRDX5 | -
(No4) | 4.1459e-07 prot_Q8TED1 + pmet_HMR_4120 => GSSG + 2 H2O | extracellular | - | GPX8 | -
(No5) | 2.9026e-07 prot_P30048 + pmet_HMR_4120 => GSSG + 2 H2O | extracellular | - | PRDX3 | -
(No6) | 3.0525e-06 prot_P36969 + pmet_HMR_4120 => GSSG + 2 H2O | extracellular | - | GPX4 | -
(No7) | 2.9026e-07 prot_P32119 + pmet_HMR_4120 => GSSG + 2 H2O | extracellular | - | PRDX2 | -
(No8) | 4.1459e-07 prot_P22352 + pmet_HMR_4120 => GSSG + 2 H2O | extracellular | - | GPX3 | -
(No9) | 4.1459e-07 prot_P07203 + pmet_HMR_4120 => GSSG + 2 H2O | extracellular | - | GPX1 | -
(arm) | GSH + H2O => pmet_HMR_4176 | extracellular | - | GGT5 or GGTLC3 | -
(No1) | 2.4155e-07 prot_P36269 + pmet_HMR_4176 => cys-gly + glutamate | extracellular | - | GGT5 | -
(arm) | cys-gly + H2O => pmet_HMR_4329 | extracellular | - | LAP3 or NPEPPS | -
(No1) | 2.3481e-06 prot_P28838 + pmet_HMR_4329 => cysteine + glycine | extracellular | - | LAP3 | -
(No2) | 1.9701e-06 prot_P55786 + pmet_HMR_4329 => cysteine + glycine | extracellular | - | NPEPPS | -
(No2) | 2.4155e-07 prot_B5MD39 + pmet_HMR_4176 => cys-gly + glutamate | extracellular | - | GGTLC3 | -
(No1) | GSSG [cytosol] + H+ [cytosol] + NADH [cytosol] + 1.3228e-06 prot_P00390 [extracellular] => 2 GSH [cytosol] + NAD+ [cytosol] | several | - | GSR | -
(arm) | 2 GSH + H2O2 => pmet_HMR_4116 | cytosol | - | PRDX1 or PRDX6 or PRDX5 or GPX8 or PRDX3 or GPX4 or PRDX2 or GPX3 or GPX1 | -
(No1) | pmet_HMR_4116 [cytosol] + 2.9026e-07 prot_Q06830 [extracellular] => GSSG [cytosol] + 2 H2O [cytosol] | several | - | PRDX1 | -
(No2) | 2.9026e-07 prot_P30041 [extracellular] + pmet_HMR_4116 [cytosol] => GSSG [cytosol] + 2 H2O [cytosol] | several | - | PRDX6 | -
(No3) | pmet_HMR_4116 [cytosol] + 2.9026e-07 prot_P30044 [extracellular] => GSSG [cytosol] + 2 H2O [cytosol] | several | - | PRDX5 | -
(No4) | pmet_HMR_4116 [cytosol] + 4.1459e-07 prot_Q8TED1 [extracellular] => GSSG [cytosol] + 2 H2O [cytosol] | several | - | GPX8 | -
(No5) | pmet_HMR_4116 [cytosol] + 2.9026e-07 prot_P30048 [extracellular] => GSSG [cytosol] + 2 H2O [cytosol] | several | - | PRDX3 | -
(No6) | pmet_HMR_4116 [cytosol] + 3.0525e-06 prot_P36969 [extracellular] => GSSG [cytosol] + 2 H2O [cytosol] | several | - | GPX4 | -
(No7) | pmet_HMR_4116 [cytosol] + 2.9026e-07 prot_P32119 [extracellular] => GSSG [cytosol] + 2 H2O [cytosol] | several | - | PRDX2 | -
(No8) | pmet_HMR_4116 [cytosol] + 4.1459e-07 prot_P22352 [extracellular] => GSSG [cytosol] + 2 H2O [cytosol] | several | - | GPX3 | -
(No9) | pmet_HMR_4116 [cytosol] + 4.1459e-07 prot_P07203 [extracellular] => GSSG [cytosol] + 2 H2O [cytosol] | several | - | GPX1 | -
(arm) | GSH + H2O => pmet_HMR_4175 | cytosol | - | GGT5 or GGTLC3 | -
(No1) | pmet_HMR_4175 [cytosol] + 2.4155e-07 prot_P36269 [extracellular] => cys-gly [cytosol] + glutamate [cytosol] | several | - | GGT5 | -
(arm) | cys-gly + H2O => pmet_HMR_4328 | cytosol | - | LAP3 or NPEPPS | -
(No1) | pmet_HMR_4328 [cytosol] + 2.3481e-06 prot_P28838 [extracellular] => cysteine [cytosol] + glycine [cytosol] | several | - | LAP3 | -
(No1) | ATP [cytosol] + cysteine [cytosol] + glutamate [cytosol] + 3.3875e-05 prot_P48506 [extracellular] + 3.3875e-05 prot_P48507 [extracellular] => ADP [cytosol] + gamma-glutamyl-cysteine [cytosol] + H+ [cytosol] + Pi [cytosol] | several | - | GCLC and GCLM | -
(No1) | ATP [cytosol] + gamma-glutamyl-cysteine [cytosol] + glycine [cytosol] + 1.7715e-05 prot_P48637 [extracellular] => ADP [cytosol] + GSH [cytosol] + H+ [cytosol] + Pi [cytosol] | several | - | GSS | -
(No1) | alanine [cytosol] + GSH [cytosol] + 2.4155e-07 prot_P36269 [extracellular] => (5-L-glutamyl)-L-amino acid [extracellular] + cys-gly [extracellular] | several | - | GGT5 | -
(arm) | (5-L-glutamyl)-L-amino acid => pmet_HMR_8770 | extracellular | - | GGCT or GGACT | -
(No1) | 1.5179e-05 prot_O75223 [extracellular] + pmet_HMR_8770 [extracellular] => 5-oxoproline [cytosol] + alanine [cytosol] | several | - | GGCT | -
(No1) | 5-oxoproline [cytosol] + ATP [cytosol] + 2 H2O [cytosol] + 0.0023742 prot_O14841 [extracellular] => ADP [cytosol] + glutamate [cytosol] + H+ [cytosol] + Pi [cytosol] | several | - | OPLAH | -
(No2) | 1.5179e-05 prot_Q9BVM4 [extracellular] + pmet_HMR_8770 [extracellular] => 5-oxoproline [cytosol] + alanine [cytosol] | several | - | GGACT | -
(arm) | gamma-glutamyl-cysteine => pmet_HMR_4708 | cytosol | - | GGCT or GGACT | -
(No1) | pmet_HMR_4708 [cytosol] + 1.5179e-05 prot_O75223 [extracellular] => 5-oxoproline [cytosol] + cysteine [cytosol] | several | - | GGCT | -
(No2) | pmet_HMR_4708 [cytosol] + 1.5179e-05 prot_Q9BVM4 [extracellular] => 5-oxoproline [cytosol] + cysteine [cytosol] | several | - | GGACT | -
(No2) | pmet_HMR_4328 [cytosol] + 1.9701e-06 prot_P55786 [extracellular] => cysteine [cytosol] + glycine [cytosol] | several | - | NPEPPS | -
(No2) | pmet_HMR_4175 [cytosol] + 2.4155e-07 prot_B5MD39 [extracellular] => cys-gly [cytosol] + glutamate [cytosol] | several | - | GGTLC3 | -
(No1) | GSSG [mitochondria] + H+ [mitochondria] + NADH [mitochondria] + 1.3228e-06 prot_P00390 [extracellular] => 2 GSH [mitochondria] + NAD+ [mitochondria] | several | - | GSR | -
(arm) | 2 GSH + H2O2 => pmet_HMR_4121 | mitochondria | - | PRDX1 or PRDX6 or PRDX5 or GPX8 or PRDX3 or GPX4 or PRDX2 or GPX3 or GPX1 | -
(No1) | 2.9026e-07 prot_Q06830 [extracellular] + pmet_HMR_4121 [mitochondria] => GSSG [mitochondria] + 2 H2O [mitochondria] | several | - | PRDX1 | -
(No2) | 2.9026e-07 prot_P30041 [extracellular] + pmet_HMR_4121 [mitochondria] => GSSG [mitochondria] + 2 H2O [mitochondria] | several | - | PRDX6 | -
(No3) | 2.9026e-07 prot_P30044 [extracellular] + pmet_HMR_4121 [mitochondria] => GSSG [mitochondria] + 2 H2O [mitochondria] | several | - | PRDX5 | -
(No4) | 4.1459e-07 prot_Q8TED1 [extracellular] + pmet_HMR_4121 [mitochondria] => GSSG [mitochondria] + 2 H2O [mitochondria] | several | - | GPX8 | -
(No5) | 2.9026e-07 prot_P30048 [extracellular] + pmet_HMR_4121 [mitochondria] => GSSG [mitochondria] + 2 H2O [mitochondria] | several | - | PRDX3 | -
(No6) | 3.0525e-06 prot_P36969 [extracellular] + pmet_HMR_4121 [mitochondria] => GSSG [mitochondria] + 2 H2O [mitochondria] | several | - | GPX4 | -
(No7) | 2.9026e-07 prot_P32119 [extracellular] + pmet_HMR_4121 [mitochondria] => GSSG [mitochondria] + 2 H2O [mitochondria] | several | - | PRDX2 | -
(No8) | 4.1459e-07 prot_P22352 [extracellular] + pmet_HMR_4121 [mitochondria] => GSSG [mitochondria] + 2 H2O [mitochondria] | several | - | GPX3 | -
(No9) | 4.1459e-07 prot_P07203 [extracellular] + pmet_HMR_4121 [mitochondria] => GSSG [mitochondria] + 2 H2O [mitochondria] | several | - | GPX1 | -
(No1) | formylglutathione [cytosol] + H+ [cytosol] + NADH [cytosol] + 5.4466e-07 prot_P11766 [extracellular] => hydroxymethylglutathione [cytosol] + NAD+ [cytosol] | several | - | ADH5 | -
(reversible) (No1) | hydroxymethylglutathione [cytosol] + NAD+ [cytosol] + 1.5288e-07 prot_P11766 [extracellular] => formylglutathione [cytosol] + H+ [cytosol] + NADH [cytosol] | several | - | ADH5 | -
(No1) | formylglutathione [cytosol] + H2O [cytosol] + 4.9374e-08 prot_P10768 [extracellular] => formate [cytosol] + GSH [cytosol] + H+ [cytosol] | several | - | ESD | -

Genes: GSR, OPLAH, ADH5, ESD, PRDX1, PRDX6, PRDX5, GPX8, PRDX3, GPX4, PRDX2, GPX3, GPX1, GGT5, GGTLC3, GCLC, GCLM, GSS, LAP3, NPEPPS, GGCT, GGACT

Subsystem: Glutathione metabolism